One subsystem of AGORA2 Lactobacillus acidophilus ATCC 4796, a genome-scale metabolic model of Lactobacillus acidophilus ATCC 4796, version 2.01: 18 reactions and 2 genes.
Reactions are grouped by the subsystem they have in other AGORA2 strains.

- L-alanyl-L-aspartate + H2O <-> L-alanine + L-aspartate in the cytoplasm. Hydrolysis of L-alanyl-L-aspartate (EC 3.4.11.23), encoded by 525306.3.peg.1029 or 525306.3.peg.303.
- L-alanyl-L-glutamine + H2O <-> L-alanine + L-glutamine in the cytoplasm. Hydrolysis of L-alanyl-L-glutamine (EC 3.4.11.23), encoded by 525306.3.peg.1029 or 525306.3.peg.303.
- L-alanyl-L-glutamate + H2O <-> L-alanine + L-glutamate in the cytoplasm. Hydrolysis of L-alanyl-L-glutamate (EC 3.4.11.23), encoded by 525306.3.peg.1029 or 525306.3.peg.303.
- L-alanylglycine + H2O <-> L-alanine + Glycine in the cytoplasm. Hydrolysis of L-alanylglycine (EC 3.4.11.23), encoded by 525306.3.peg.1029 or 525306.3.peg.303.
- L-alanyl-L-histidine + H2O <-> L-alanine + L-histidine in the cytoplasm. Hydrolysis of L-alanyl-L-histidine (EC 3.4.11.23), encoded by 525306.3.peg.1029 or 525306.3.peg.303.
- L-alanyl-L-leucine + H2O <-> L-alanine + L-leucine in the cytoplasm. Hydrolysis of L-alanyl-L-leucine (EC 3.4.11.23), encoded by 525306.3.peg.1029 or 525306.3.peg.303.
- L-alanyl-L-threonine + H2O <-> L-alanine + L-threonine in the cytoplasm. Hydrolysis of L-alanyl-L-threonine (EC 3.4.11.23), encoded by 525306.3.peg.1029 or 525306.3.peg.303.
- H2O + L-methionyl-L-alanine <-> L-alanine + L-methionine in the cytoplasm. Hydrolysis of L-methionyl-L-alanine (EC 3.4.11.23), encoded by 525306.3.peg.1029 or 525306.3.peg.303.
- Glycyl-L-methionine + H2O <-> Glycine + L-methionine in the cytoplasm. Hydrolysis of Glycyl-L-methionine (EC 3.4.11.23), encoded by 525306.3.peg.1029 or 525306.3.peg.303.
- Glycyl-L-asparagine + H2O <-> L-asparagine + Glycine in the cytoplasm. Hydrolysis of Glycyl-L-asparagine (EC 3.4.11.23), encoded by 525306.3.peg.1029 or 525306.3.peg.303.
- Glycyl-L-aspartate + H2O <-> L-aspartate + Glycine in the cytoplasm. Hydrolysis of Glycyl-L-aspartate (EC 3.4.11.23), encoded by 525306.3.peg.1029 or 525306.3.peg.303.
- Glycyl-L-glutamine + H2O <-> L-glutamine + Glycine in the cytoplasm. Hydrolysis of Glycyl-L-glutamine (EC 3.4.11.23), encoded by 525306.3.peg.1029 or 525306.3.peg.303.
- Glycyl-L-glutamate + H2O <-> L-glutamate + Glycine in the cytoplasm. Hydrolysis of Glycyl-L-glutamate (EC 3.4.11.23), encoded by 525306.3.peg.1029 or 525306.3.peg.303.
- Glycylleucine + H2O <-> Glycine + L-leucine in the cytoplasm. Hydrolysis of Glycylleucine (EC 3.4.11.2), encoded by 525306.3.peg.1029 or 525306.3.peg.303.
- Glycylphenylalanine + H2O <-> Glycine + L-phenylalanine in the cytoplasm. Hydrolysis of Glycylphenylalanine (EC 3.4.11.2), encoded by 525306.3.peg.1029 or 525306.3.peg.303.
- Glycylproline + H2O <-> Glycine + L-proline in the cytoplasm. Hydrolysis of Prolylglycine (EC 3.4.13.18), encoded by 525306.3.peg.1029 or 525306.3.peg.303.
- Glycyl-L-tyrosine + H2O <-> Glycine + L-tyrosine in the cytoplasm. Hydrolysis of Glycyl-L-tyrosine (EC 3.4.11.23), encoded by 525306.3.peg.1029 or 525306.3.peg.303.
- Gly-Cys + H2O -> L-cysteine + Glycine in the cytoplasm. Gly-Cys aminopeptidase, encoded by 525306.3.peg.1029 or 525306.3.peg.303.

Subsystem: Peptide metabolism